One subsystem of Phenylobacterium-zucineum (paromita98/RECONSTRUCTION-OF-GENOME-SCALE-METABOLIC-MODEL), a genome-scale metabolic model of Phenylobacterium zucineum: 38 reactions and 4 genes.

1. Succinyl-CoA:acetyl-CoA C-acyltransferase, EC 2.3.1.9, 2.3.1.16
   CoA + 3-Oxoadipyl-CoA → Acetyl-CoA + Succinyl-CoA  (cytosol)
   Genes: NC_011144_1_3651537_3652730 or NC_011144_1_438649_439815

2. acetyl-CoA:propanoyl-CoA 2-C-acetyltransferase, EC 2.3.1.9, 2.3.1.16
   Acetyl-CoA + Propionyl-CoA ⇌ CoA + 2-Methylacetoacetyl-CoA  (cytosol)
   Genes: NC_011144_1_3651537_3652730 or NC_011144_1_438649_439815

3. butanoyl-CoA:acetyl-CoA C-butanoyltransferase, EC 2.3.1.9, 2.3.1.16
   Acetyl-CoA + Butyryl-CoA ⇌ CoA + 3-Oxohexanoyl-CoA  (cytosol)
   Genes: NC_011144_1_3651537_3652730 or NC_011144_1_438649_439815

4. (S)-Hydroxyhexanoyl-CoA:NAD+ oxidoreductase, EC 1.1.1.35
   NAD + (S)-Hydroxyhexanoyl-CoA ⇌ H+ + NADH + 3-Oxohexanoyl-CoA  (cytosol)
   Genes: NC_011144_1_3649523_3651433

5. Octanoyl-CoA:acetyl-CoA C-acyltransferase, EC 2.3.1.9, 2.3.1.16
   Acetyl-CoA + Octanoyl-CoA ⇌ CoA + 3-Oxodecanoyl-CoA  (cytosol)
   Genes: NC_011144_1_3651537_3652730 or NC_011144_1_438649_439815

6. (S)-Hydroxydecanoyl-CoA:NAD+ oxidoreductase, EC 1.1.1.35
   NAD + (S)-Hydroxydecanoyl-CoA ⇌ H+ + NADH + 3-Oxodecanoyl-CoA  (cytosol)
   Genes: NC_011144_1_3649523_3651433

7. myristoyl-CoA:acetylCoA C-myristoyltransferase, EC 2.3.1.9, 2.3.1.16
   Acetyl-CoA + Myristoyl-CoA ⇌ CoA + 3-Oxopalmitoyl-CoA  (cytosol)
   Genes: NC_011144_1_3651537_3652730 or NC_011144_1_438649_439815

8. (S)-3-Hydroxyhexadecanoyl-CoA:NAD+ oxidoreductase, EC 1.1.1.35
   NAD + (S)-3-Hydroxyhexadecanoyl-CoA ⇌ H+ + NADH + 3-Oxopalmitoyl-CoA  (cytosol)
   Genes: NC_011144_1_3649523_3651433

9. Decanoyl-CoA:acetyl-CoA C-acyltransferase, EC 2.3.1.9, 2.3.1.16
   Acetyl-CoA + Decanoyl-CoA ⇌ CoA + 3-Oxododecanoyl-CoA  (cytosol)
   Genes: NC_011144_1_3651537_3652730 or NC_011144_1_438649_439815

10. (S)-3-Hydroxydodecanoyl-CoA:NAD+ oxidoreductase, EC 1.1.1.35
   NAD + (S)-3-Hydroxydodecanoyl-CoA ⇌ H+ + NADH + 3-Oxododecanoyl-CoA  (cytosol)
   Genes: NC_011144_1_3649523_3651433

11. Hexanoyl-CoA:acetyl-CoA C-acyltransferase, EC 2.3.1.9, 2.3.1.16
   Acetyl-CoA + Hexanoyl-CoA ⇌ CoA + 3-Oxooctanoyl-CoA  (cytosol)
   Genes: NC_011144_1_3651537_3652730 or NC_011144_1_438649_439815

12. (S)-Hydroxyoctanoyl-CoA:NAD+ oxidoreductase, EC 1.1.1.35
   NAD + (S)-Hydroxyoctanoyl-CoA ⇌ H+ + NADH + 3-Oxooctanoyl-CoA  (cytosol)
   Genes: NC_011144_1_3649523_3651433

13. rxn03796, EC 2.3.1.9, 2.3.1.16
   CoA + Benzoyl acetyl-CoA ⇌ H+ + Acetyl-CoA + Benzoyl-CoA  (cytosol)
   Genes: NC_011144_1_3651537_3652730 or NC_011144_1_438649_439815

14. Acyl-CoA:acetyl-CoA C-acyltransferase, EC 2.3.1.9, 2.3.1.16
   Acetyl-CoA + Acyl-CoA ⇌ CoA + 3-Oxoacyl-CoA  (cytosol)
   Genes: NC_011144_1_3651537_3652730 or NC_011144_1_438649_439815

15. (3S)-3-Hydroxyacyl-CoA:NAD+ oxidoreductase, EC 1.1.1.35
   NAD + (S)-3-Hydroxyacyl-CoA ⇌ H+ + NADH + 3-Oxoacyl-CoA  (cytosol)
   Genes: NC_011144_1_3649523_3651433

16. Lauroyl-CoA:acetyl-CoA C-acyltransferase, EC 2.3.1.9, 2.3.1.16
   Acetyl-CoA + Lauroyl-CoA ⇌ CoA + 3-Oxotetradecanoyl-CoA  (cytosol)
   Genes: NC_011144_1_3651537_3652730 or NC_011144_1_438649_439815

17. (S)-3-Hydroxytetradecanoyl-CoA:NAD+ oxidoreductase, EC 1.1.1.35
   H+ + NADH + 3-Oxotetradecanoyl-CoA → NAD + (S)-3-Hydroxytetradecanoyl-CoA  (cytosol)
   Genes: NC_011144_1_3649523_3651433

18. rxn07681, EC 2.3.1.9, 2.3.1.16
   Acetyl-CoA + OPC6-CoA ⇌ CoA + 3-Oxo-OPC8-CoA  (cytosol)
   Genes: NC_011144_1_3651537_3652730 or NC_011144_1_438649_439815

19. rxn07680, EC 1.1.1.35
   NAD + 3-Hydroxy-OPC8-CoA ⇌ H+ + NADH + 3-Oxo-OPC8-CoA  (cytosol)
   Genes: NC_011144_1_3649523_3651433

20. rxn07685, EC 2.3.1.9, 2.3.1.16
   Acetyl-CoA + OPC4-CoA ⇌ CoA + 3-Oxo-OPC6-CoA  (cytosol)
   Genes: NC_011144_1_3651537_3652730 or NC_011144_1_438649_439815

21. rxn07684, EC 1.1.1.35
   NAD + 3-Hydroxy-OPC6-CoA ⇌ H+ + NADH + 3-Oxo-OPC6-CoA  (cytosol)
   Genes: NC_011144_1_3649523_3651433

22. rxn07689, EC 2.3.1.9, 2.3.1.16
   Acetyl-CoA + (+)-7-Isojasmonic acid CoA ⇌ CoA + 3-Oxo-OPC4-CoA  (cytosol)
   Genes: NC_011144_1_3651537_3652730 or NC_011144_1_438649_439815

23. rxn07688, EC 1.1.1.35
   NAD + 3-Hydroxy-OPC4-CoA ⇌ H+ + NADH + 3-Oxo-OPC4-CoA  (cytosol)
   Genes: NC_011144_1_3649523_3651433

24. rxn07727, EC 2.3.1.9, 2.3.1.16
   Acetyl-CoA + (4Z,7Z,10Z,13Z,16Z,19Z)-Docosahexaenoyl-CoA ⇌ CoA + (6Z,9Z,12Z,15Z,18Z,21Z)-3-Oxotetracosahexa-6,9,12,15,18,21-enoyl-CoA  (cytosol)
   Genes: NC_011144_1_3651537_3652730 or NC_011144_1_438649_439815

25. rxn07743, EC 2.3.1.9, 2.3.1.16
   Acetyl-CoA + (4Z,7Z,10Z,13Z,16Z)-Docosapentaenoyl-CoA ⇌ CoA + (6Z,9Z,12Z,15Z,18Z)-3-Oxotetracosapenta-6,9,12,15,18-enoyl-CoA  (cytosol)
   Genes: NC_011144_1_3651537_3652730 or NC_011144_1_438649_439815

26. 7-methyl-3-oxo-6-octenoyl-CoA:acetyl-CoA C-acyltransferase, EC 2.3.1.9, 2.3.1.16
   CoA + 7-Methyl-3-oxo-6-octenoyl-CoA ⇌ Acetyl-CoA + 5-Methylhex-4-enoyl-CoA  (cytosol)
   Genes: NC_011144_1_3651537_3652730 or NC_011144_1_438649_439815

27. 3-methylcrotonyl-CoA:acetyl-CoA C-acyltransferase, EC 2.3.1.9, 2.3.1.16
   CoA + 5-Methyl-3-oxo-4-hexenoyl-CoA ⇌ H+ + Acetyl-CoA + Dimethylacryloyl-CoA  (cytosol)
   Genes: NC_011144_1_3651537_3652730 or NC_011144_1_438649_439815

28. (S)-3-Hydroxybutanoyl-CoA:NAD+ oxidoreductase, EC 1.1.1.35
   NAD + (S)-3-Hydroxybutyryl-CoA ⇌ H+ + NADH + Acetoacetyl-CoA  (cytosol)
   Genes: NC_011144_1_3649523_3651433

29. 3alpha,7alpha,24-trihydroxy-5beta-cholestanoyl-CoA:NAD+ oxidoreductase, EC 1.1.1.35
   NAD + 3alpha,7alpha,24-Trihydroxy-5beta-cholestanoyl-CoA ⇌ H+ + NADH + 3alpha,7alpha-Dihydroxy-5beta-24-oxocholestanoyl-CoA  (cytosol)
   Genes: NC_011144_1_3649523_3651433

30. acetyl-CoA C-acyltransferase, putative / 3-ketoacyl-CoA thiolase, putative, EC 2.3.1.9, 2.3.1.16
   CoA + 3alpha,7alpha-Dihydroxy-5beta-24-oxocholestanoyl-CoA → Propionyl-CoA + Chenodeoxyglycocholoyl-CoA  (cytosol)
   Genes: NC_011144_1_3651537_3652730 or NC_011144_1_438649_439815

31. 3alpha,7alpha,12alpha,24-tetrahydroxy-5beta-cholestanoyl-CoA:NAD+ oxidoreductase, EC 1.1.1.35
   NAD + 3alpha,7alpha,12alpha,24-Tetrahydroxy-5beta-cholestanoyl-CoA ⇌ H+ + NADH + 3alpha,7alpha,12alpha-Trihydroxy-5beta-24-oxocholestanoyl-CoA  (cytosol)
   Genes: NC_011144_1_3649523_3651433

32. 3alpha,7alpha,12alpha,24-tetrahydroxy-5beta-cholestanoyl-CoA:NAD+ oxidoreductase, EC 1.1.1.35
   NAD + (24R,25R)-3alpha,7alpha,12alpha,24-Tetrahydroxy-5beta-cholestan-26- oyl-CoA ⇌ H+ + NADH + 3alpha,7alpha,12alpha-Trihydroxy-5beta-24-oxocholestanoyl-CoA  (cytosol)
   Genes: NC_011144_1_3649523_3651433

33. (3S)-3-Hydroxyacyl-CoA:NAD+ oxidoreductase, EC 1.1.1.35
   NAD + (Hydroxymethylphenyl)succinyl-CoA ⇌ H+ + NADH + Benzoylsuccinyl-CoA  (cytosol)
   Genes: NC_011144_1_3649523_3651433

34. (S)-3-hydroxyacyl-CoA:NAD+ oxidoreductase, EC 1.1.1.35
   H+ + NADH + 3-Oxoadipyl-CoA → NAD + (3S)-3-Hydroxyadipyl-CoA  (cytosol)
   Genes: NC_011144_1_3649523_3651433

35. 3-hydroxy-5-methylhex-4-enoyl-CoA:NAD+ oxidoreductase, EC 1.1.1.35
   NAD + 3-Hydroxy-5-methylhex-4-enoyl-CoA ⇌ H+ + NADH + 5-Methyl-3-oxo-4-hexenoyl-CoA  (cytosol)
   Genes: NC_011144_1_3649523_3651433

36. 3-hydroxyacyl-CoA dehydrogenase (3-oxooctadecanoyl-CoA), EC 1.1.1.35
   NAD + (S)-3-Hydroxyoctadecanoyl-CoA → H+ + NADH + 3-Oxostearoyl-CoA  (cytosol)
   Genes: NC_011144_1_3649523_3651433

37. 3-ketoacyl-CoA thiolase, EC 2.3.1.9, 2.3.1.16
   CoA + 3-Oxostearoyl-CoA → H+ + Acetyl-CoA + Palmitoyl-CoA  (cytosol)
   Genes: NC_011144_1_3651537_3652730 or NC_011144_1_438649_439815

38. 3-Hydroxy-2-methylpropanoate:NAD+ oxidoreductase, EC 1.1.1.35
   NAD + (2R)-3-hydroxy-2-methylpropanoate ⇌ H+ + NADH + (2S)-2-methyl-3-oxopropanoate  (cytosol)
   Genes: NC_011144_1_3649523_3651433 or NC_011144_1_1883576_1882701

Genes: NC_011144_1_3651537_3652730, NC_011144_1_438649_439815, NC_011144_1_3649523_3651433, NC_011144_1_1883576_1882701

Subsystem: androstenedione degradation